Histidine metabolism in Streptococcus thermophilus LMG 18311
Subsystem of AGORA2 Streptococcus thermophilus LMG 18311, a genome-scale metabolic model of Streptococcus thermophilus LMG 18311, version 2.01. It holds 6 reactions and 4 genes.

1. Histidase (HISD), EC 4.3.1.3
   L-histidine -> Ammonium + Urocanate  (cytosol)
   Genes: 264199.4.peg.1297

2. Urocanase (URCN), EC 4.2.1.49
   H2O + Urocanate -> 4-Imidazolone-5-propanoate  (cytosol)
   Genes: 264199.4.peg.1299

3. Imidazolonepropionase (IZPN), EC 3.5.2.7
   4-Imidazolone-5-propanoate + H2O -> N-Formimidoyl-L-glutamate + H+  (cytosol)

4. Glutamate Formimidoyltransferase (GluForTx), EC 2.1.2.5, 4.3.1.4
   N-Formimidoyl-L-glutamate + H+ + 5,6,7,8-Tetrahydrofolate -> 5-Formiminotetrahydrofolate + L-glutamate  (cytosol)

5. histidinol-phosphatase (HISTP), EC 3.1.3.15
   H2O + L-Histidinol phosphate -> L-Histidinol + phosphate  (cytosol)
   Genes: 264199.4.1214_11.peg

6. iad[c] amidohydrolase (INHINDH), EC 3.5.1.4
   H2O + Indole-3-acetamide -> indole-3-acetate + Ammonium  (cytosol)
   Genes: 264199.4.peg.465